PWY-6151-GS in an organism or community that the file does not name
Subsystem of output (mishakula-group/BioEMMA_article), a genome-scale metabolic model of an organism or community that the file does not name. It holds 10 reactions and 5 genes.

1. S-Adenosyl-L-homocysteine homocysteinylribohydrolase (rxn00143_c0), EC 3.2.2.9
   H2O + S-Adenosyl-homocysteine <-> Adenine + S-Ribosylhomocysteine  (cytosol)
   Genes: GJPNBCKF_01654

2. Methylthioadenosine methylthioribohydrolase (rxn01021_c0), EC 3.2.2.9, 3.2.2.16
   H2O + 5-Methylthioadenosine <-> Adenine + 5-Methylthio-D-ribose  (cytosol)
   Genes: GJPNBCKF_01654

3. 5'-deoxyadenosine nuclosidase (rxn08013_c0), EC 3.2.2.9
   H2O + 5'-Deoxyadenosine <-> Adenine + 5'-deoxyribose  (cytosol)
   Genes: GJPNBCKF_01654

4. 5'-deoxyadenosine nuclosidase (rxn13649_c0), EC 3.2.2.9
   H2O + 5'-Deoxyadenosine <-> Adenine + 5-Deoxy-D-ribose  (cytosol)
   Genes: GJPNBCKF_01654

5. S-(5-deoxy-D-ribos-5-yl)-L-homocysteine homocysteine-lyase (rxn00955_c0), EC 4.4.1.21, 3.13.1.2
   H2O + S-Ribosylhomocysteine <-> Homocysteine + D-Ribose  (cytosol)
   Genes: GJPNBCKF_00741

6. 5-Methyltetrahydropteroyltri-L-glutamate:L-homocysteine S-methyltransferase (rxn03052_c0), EC 2.1.1.14
   Homocysteine + 5-Methyltetrahydropteroyltri-L-glutamate -> L-Methionine + Tetrahydropteroyltri-L-glutamate  (cytosol)
   Genes: GJPNBCKF_03109

7. ATP:L-methionine S-adenosyltransferase (rxn00126_c0), EC 2.5.1.6, 2.4.2.13
   H2O + ATP + L-Methionine -> PPi + Phosphate + H+ + S-Adenosyl-L-methionine  (cytosol)
   Genes: GJPNBCKF_02405

8. 5-methyltetrahydropteroyltri-L-glutamate:L-selenohomocysteine Se-methyltransferase (rxn16206_c0), EC 2.1.1.14
   5-Methyltetrahydropteroyltri-L-glutamate + Selenohomocysteine <-> Tetrahydropteroyltri-L-glutamate + Selenomethionine  (cytosol)
   Genes: GJPNBCKF_01705 or GJPNBCKF_03109

9. ATP:L-selenomethione S-adenosyltransferase (rxn03264_c0), EC 2.5.1.6, 2.4.2.13
   H2O + ATP + Selenomethionine -> PPi + Phosphate + H+ + Se-Adenosylselenomethionine  (cytosol)
   Genes: GJPNBCKF_02405

10. S-ribosylhomocysteine lyase (rxn05958_c0), EC 4.4.1.21, 3.13.1.2
   S-Ribosylhomocysteine <-> Homocysteine + 4-5-dihydroxy-2-3-pentanedione  (cytosol)
   Genes: GJPNBCKF_00741

Genes: GJPNBCKF_02405, GJPNBCKF_01654, GJPNBCKF_00741, GJPNBCKF_03109, GJPNBCKF_01705